GLYCEROLIPID METABOLISM in an organism or community that the file does not name
Subsystem of Reduced_model_CF_ZeLa_P6_Bio148 (LewisLabUCSD/iCHO3K), a genome-scale metabolic model of an organism or community that the file does not name. It holds 10 reactions and 20 genes.

1. 1-acylglycerol-3-phosphate O-acyltransferase 1
   rtotal2coa c + lysophosphatidic acid -> CoA + phosphatidate(2-)  (cytosol)
   Genes: Agpat1 or Agpat2 or Agpat3 or Agpat4 or Agpat5 or Gpat4

2. phosphatidic acid phosphatase
   h2o + phosphatidate(2-) -> phosphate + Diacylglycerol  (cytosol)
   Genes: Plpp3 or Plpp1 or Plpp2 or Plpp5

3. diacylglycerol acyltransferase
   Diacylglycerol + rtotal3coa c -> CoA + triglyceride  (cytosol)
   Genes: Dgat2 or Dgat1

4. Triacylglycerol Lipase
   h2o + triglyceride -> H+ + Diacylglycerol + r total 3 position  (cytosol)
   Genes: Lpl or Pnpla3 or Pnpla2

5. lipase
   h2o + Diacylglycerol -> H+ + monoacylglycerol 2 + rtotal c  (cytosol)
   Genes: Lipe

6. Acylglycerol Lipase
   h2o + monoacylglycerol 2 -> H+ + glycerol + r total 2 position  (cytosol)
   Genes: Lipe

7. Glyceraldehyde oxidoreductase (NADP)
   NADP+ + glycerol <-> H+ + NADPH + d-glyceraldehyde  (cytosol)
   Genes: Akr1a1 or Akr1b1 or Akr1b8

8. dihydroxyacetone phosphate acyltransferase
   dihydroxyacetone phosphate + rtotalcoa c -> CoA + Dihydroxyacetone phosphate acyl ester  (cytosol)
   Genes: Gnpat

9. dihydroxyacetone phosphate acyltransferase
   dihydroxyacetone phosphate + rtotalcoa -> CoA + Dihydroxyacetone phosphate acyl ester  (peroxisome)
   Genes: Gnpat

10. Triacylglycerol Lipase, extracellular
   h2o + triglyceride -> H+ + Diacylglycerol + r total 3 position  (extracellular space)
   Genes: Lpl or Lipe